A KEGG organism pathway
Organism: Microcella humidisoli (Prokaryotes > Bacteria > Actinomycetota > Microcella) (part 1 of 6)
Projected from a reference pathway through KEGG orthologs, so not all of it need apply to this organism.

[Reaction sequence 1]
1) beta-D-Glucose 6-phosphate <=> D-Glucono-1,5-lactone 6-phosphate. beta-D-Glucose 6-phosphate + NADP+ <=> D-Glucono-1,5-lactone 6-phosphate + NADPH + H+ (R02736, EC 1.1.1.363, 1.1.1.49). Catalysed by glucose-6-phosphate 1-dehydrogenase: zwf (NNL39_11715). Alternatively: beta-D-Glucose 6-phosphate + NAD+ <=> D-Glucono-1,5-lactone 6-phosphate + NADH + H+ (R10907, EC 1.1.1.363). Catalysed by glucose-6-phosphate 1-dehydrogenase: zwf.
2) D-Glucono-1,5-lactone 6-phosphate <=> 6-Phospho-D-gluconate. D-Glucono-1,5-lactone 6-phosphate + H2O <=> 6-Phospho-D-gluconate (R02035, EC 3.1.1.31). Catalysed by 6-phosphogluconolactonase: pgl (NNL39_11725).
3) 6-Phospho-D-gluconate <=> D-Ribulose 5-phosphate. 6-Phospho-D-gluconate + NADP+ <=> D-Ribulose 5-phosphate + CO2 + NADPH + H+ (R01528, EC 1.1.1.44). Catalysed by 6-phosphogluconate dehydrogenase: gndA (NNL39_02260). Alternatively: 6-Phospho-D-gluconate + NAD+ <=> D-Ribulose 5-phosphate + CO2 + NADH + H+ (R10221, EC 1.1.1.343). Catalysed by 6-phosphogluconate dehydrogenase: gndA.
4) D-Ribulose 5-phosphate <=> D-Xylulose 5-phosphate (R01529, EC 5.1.3.1). Catalysed by ribulose-phosphate 3-epimerase: rpe (NNL39_11900).
5) From the product of step 3: D-Ribulose 5-phosphate <=> D-Ribose 5-phosphate. D-Ribose 5-phosphate <=> D-Ribulose 5-phosphate (R01056, EC 5.3.1.6). Catalysed by ribose 5-phosphate isomerase B: NNL39_06180, NNL39_09625.
6) D-Ribose 5-phosphate + D-Xylulose 5-phosphate <=> Sedoheptulose 7-phosphate + D-Glyceraldehyde 3-phosphate. Sedoheptulose 7-phosphate + D-Glyceraldehyde 3-phosphate <=> D-Ribose 5-phosphate + D-Xylulose 5-phosphate (R01641, EC 2.2.1.1). Catalysed by transketolase: tkt (NNL39_11700).
7) Sedoheptulose 7-phosphate + D-Glyceraldehyde 3-phosphate <=> D-Erythrose 4-phosphate + D-Fructose 6-phosphate (R08575, EC 2.2.1.2). Catalysed by transaldolase: tal (NNL39_11705).
8) D-Erythrose 4-phosphate + D-Xylulose 5-phosphate <=> D-Fructose 6-phosphate + D-Glyceraldehyde 3-phosphate. D-Fructose 6-phosphate + D-Glyceraldehyde 3-phosphate <=> D-Erythrose 4-phosphate + D-Xylulose 5-phosphate (R01067, EC 2.2.1.1). Catalysed by transketolase: tkt.
9) D-Fructose 6-phosphate <=> alpha-D-Glucose 6-phosphate. alpha-D-Glucose 6-phosphate <=> D-Fructose 6-phosphate (R13199, EC 5.3.1.9). Catalysed by glucose-6-phosphate isomerase: NNL39_11710.
10) alpha-D-Glucose 6-phosphate <=> beta-D-Glucose 6-phosphate (R02739, EC 5.3.1.9). Catalysed by glucose-6-phosphate isomerase: NNL39_11710.

[Reaction sequence 2]
1) Acetyl-CoA + Oxaloacetate <=> Citrate. Citrate + CoA <=> Acetyl-CoA + H2O + Oxaloacetate (R00351, EC 2.3.3.1). Catalysed by citrate synthase: NNL39_08155, NNL39_08490.
2) Citrate <=> Isocitrate. Citrate <=> cis-Aconitate + H2O (R01325, EC 4.2.1.3). Catalysed by aconitate hydratase: acnA (NNL39_12250). Then: Isocitrate <=> cis-Aconitate + H2O (R01900, EC 4.2.1.3). Catalysed by aconitate hydratase: acnA. Alternatively: Citrate <=> Isocitrate (R01324, EC 4.2.1.3). Catalysed by aconitate hydratase: acnA.
3) Isocitrate <=> 2-Oxoglutarate. Isocitrate + NADP+ <=> Oxalosuccinate + NADPH + H+ (R01899, EC 1.1.1.42). Catalysed by isocitrate dehydrogenase: NNL39_07055. Then: Oxalosuccinate <=> 2-Oxoglutarate + CO2 (R00268, EC 1.1.1.42). Catalysed by isocitrate dehydrogenase: NNL39_07055. Alternatively: Isocitrate + NADP+ <=> 2-Oxoglutarate + CO2 + NADPH + H+ (R00267, EC 1.1.1.42). Catalysed by isocitrate dehydrogenase: NNL39_07055.
4) 2-Oxoglutarate + Enzyme N6-(lipoyl)lysine => [Dihydrolipoyllysine-residue succinyltransferase] S-succinyldihydrolipoyllysine. 2-Oxoglutarate + Thiamin diphosphate <=> 3-Carboxy-1-hydroxypropyl-ThPP + CO2 (R00621, EC 1.2.4.2). Catalysed by multifunctional 2-oxoglutarate metabolism enzyme: NNL39_00935. Then: 3-Carboxy-1-hydroxypropyl-ThPP + Enzyme N6-(lipoyl)lysine <=> [Dihydrolipoyllysine-residue succinyltransferase] S-succinyldihydrolipoyllysine + Thiamin diphosphate (R03316, EC 1.2.4.2). Catalysed by multifunctional 2-oxoglutarate metabolism enzyme: NNL39_00935. Alternatively: 2-Oxoglutarate + Enzyme N6-(lipoyl)lysine <=> [Dihydrolipoyllysine-residue succinyltransferase] S-succinyldihydrolipoyllysine + CO2 (R01700, EC 1.2.4.2). Catalysed by multifunctional 2-oxoglutarate metabolism enzyme: NNL39_00935.
5) [Dihydrolipoyllysine-residue succinyltransferase] S-succinyldihydrolipoyllysine => Succinyl-CoA + Enzyme N6-(dihydrolipoyl)lysine. Succinyl-CoA + Enzyme N6-(dihydrolipoyl)lysine <=> CoA + [Dihydrolipoyllysine-residue succinyltransferase] S-succinyldihydrolipoyllysine (R02570, EC 2.3.1.61). Catalysed by multifunctional 2-oxoglutarate metabolism enzyme: NNL39_00935.
6) Enzyme N6-(dihydrolipoyl)lysine <=> Enzyme N6-(lipoyl)lysine. Enzyme N6-(dihydrolipoyl)lysine + NAD+ <=> Enzyme N6-(lipoyl)lysine + NADH + H+ (R07618, EC 1.8.1.4). Catalysed by dihydrolipoyl dehydrogenase: lpdA (NNL39_12345).
7) Succinyl-CoA <=> Succinate. ATP + Succinate + CoA <=> ADP + Orthophosphate + Succinyl-CoA (R00405, EC 6.2.1.5). Catalysed by succinyl-CoA synthetase alpha subunit: sucD (NNL39_06965); succinyl-CoA synthetase beta subunit: sucC (NNL39_06960).
8) Succinate <=> Fumarate. Quinone + Succinate <=> Hydroquinone + Fumarate (R02164, EC 1.3.5.1). Catalysed by succinate dehydrogenase flavoprotein subunit: sdhA (NNL39_02865); succinate dehydrogenase iron-sulfur subunit: NNL39_02870; succinate dehydrogenase cytochrome b subunit: sdhC (NNL39_02855); succinate dehydrogenase membrane anchor subunit: sdhD (NNL39_02860).
9) Fumarate <=> (S)-Malate. (S)-Malate <=> Fumarate + H2O (R01082, EC 4.2.1.2). Catalysed by fumarate hydratase, class II: NNL39_02020.
10) (S)-Malate <=> Oxaloacetate. (S)-Malate + Quinone <=> Oxaloacetate + Hydroquinone (R00361, EC 1.1.5.4). Catalysed by malate dehydrogenase (quinone): mqo (NNL39_03340).

[Reaction sequence 3]
1) Pyruvate <=> (S)-2-Acetolactate. (S)-2-Acetolactate + CO2 <=> 2 Pyruvate (R00226, EC 2.2.1.6). Catalysed by acetolactate synthase I/II/III large subunit: NNL39_08420; acetolactate synthase I/III small subunit: ilvN (NNL39_08425).
2) (S)-2-Acetolactate <=> 3-Hydroxy-3-methyl-2-oxobutanoic acid (R05071, EC 1.1.1.86). Catalysed by ketol-acid reductoisomerase: ilvC (NNL39_08430).
3) 3-Hydroxy-3-methyl-2-oxobutanoic acid => (R)-2,3-Dihydroxy-3-methylbutanoate. (R)-2,3-Dihydroxy-3-methylbutanoate + NADP+ <=> 3-Hydroxy-3-methyl-2-oxobutanoic acid + NADPH + H+ (R04440, EC 1.1.1.86). Catalysed by ketol-acid reductoisomerase: ilvC.
Alternative to steps 2-3: (S)-2-Acetolactate => (R)-2,3-Dihydroxy-3-methylbutanoate. (R)-2,3-Dihydroxy-3-methylbutanoate + NADP+ <=> (S)-2-Acetolactate + NADPH + H+ (R04439, EC 1.1.1.86). Catalysed by ketol-acid reductoisomerase: ilvC.
4) (R)-2,3-Dihydroxy-3-methylbutanoate <=> 3-Methyl-2-oxobutanoic acid. (R)-2,3-Dihydroxy-3-methylbutanoate <=> 3-Methyl-2-oxobutanoic acid + H2O (R04441, EC 4.2.1.9). Catalysed by dihydroxy-acid dehydratase: ilvD (NNL39_08415).
5) 3-Methyl-2-oxobutanoic acid <=> L-Valine. L-Valine + 2-Oxoglutarate <=> 3-Methyl-2-oxobutanoic acid + L-Glutamate (R01214, EC 2.6.1.42). Catalysed by branched-chain amino acid aminotransferase: NNL39_08470.
6) New starting compound: 2-Oxobutanoate <=> (S)-2-Aceto-2-hydroxybutanoate. Pyruvate + 2-Oxobutanoate <=> (S)-2-Aceto-2-hydroxybutanoate + CO2 (R08648, EC 2.2.1.6). Catalysed by acetolactate synthase I/II/III large subunit: NNL39_08420; acetolactate synthase I/III small subunit: ilvN.
7) (S)-2-Aceto-2-hydroxybutanoate <=> (R)-3-Hydroxy-3-methyl-2-oxopentanoate (R05069, EC 1.1.1.86). Catalysed by ketol-acid reductoisomerase: ilvC.
8) (R)-3-Hydroxy-3-methyl-2-oxopentanoate => (R)-2,3-Dihydroxy-3-methylpentanoate. (R)-2,3-Dihydroxy-3-methylpentanoate + NADP+ <=> (R)-3-Hydroxy-3-methyl-2-oxopentanoate + NADPH + H+ (R05068, EC 1.1.1.86). Catalysed by ketol-acid reductoisomerase: ilvC.
9) (R)-2,3-Dihydroxy-3-methylpentanoate <=> (S)-3-Methyl-2-oxopentanoic acid. (R)-2,3-Dihydroxy-3-methylpentanoate <=> (S)-3-Methyl-2-oxopentanoic acid + H2O (R05070, EC 4.2.1.9). Catalysed by dihydroxy-acid dehydratase: ilvD.
10) (S)-3-Methyl-2-oxopentanoic acid <=> L-Isoleucine. L-Isoleucine + 2-Oxoglutarate <=> (S)-3-Methyl-2-oxopentanoic acid + L-Glutamate (R02199, EC 2.6.1.42). Catalysed by branched-chain amino acid aminotransferase: NNL39_08470.

[Reaction sequence 4]
1) alpha-D-Glucose <=> alpha-D-Glucose 6-phosphate. ATP + alpha-D-Glucose <=> ADP + alpha-D-Glucose 6-phosphate (R01786, EC 2.7.1.2). Catalysed by glucokinase: NNL39_07115, NNL39_11055, NNL39_12830. Alternatively: Polyphosphate + alpha-D-Glucose <=> Polyphosphate + alpha-D-Glucose 6-phosphate (R02189, EC 2.7.1.63). Catalysed by polyphosphate glucokinase: NNL39_12425.
2) alpha-D-Glucose 6-phosphate <=> D-Fructose 6-phosphate. Reaction R13199 (NNL39_11710), as in step 9 of reaction sequence 1.
3) D-Fructose 6-phosphate <=> D-Fructose 1,6-bisphosphate. ATP + D-Fructose 6-phosphate <=> ADP + D-Fructose 1,6-bisphosphate (R00756, EC 2.7.1.11). Catalysed by 6-phosphofructokinase 2: NNL39_05935; ATP-dependent phosphofructokinase / diphosphate-dependent phosphofructokinase: NNL39_05555.
4) D-Fructose 1,6-bisphosphate <=> Glycerone phosphate + D-Glyceraldehyde 3-phosphate (R01068, EC 4.1.2.13). Catalysed by fructose-bisphosphate aldolase, class II: fbaA (NNL39_01955).
5) Glycerone phosphate <=> D-Glyceraldehyde 3-phosphate. D-Glyceraldehyde 3-phosphate <=> Glycerone phosphate (R01015, EC 5.3.1.1). Catalysed by triosephosphate isomerase (TIM): tpiA (NNL39_11740).
6) D-Glyceraldehyde 3-phosphate <=> 3-Phospho-D-glyceroyl phosphate. D-Glyceraldehyde 3-phosphate + Orthophosphate + NAD+ <=> 3-Phospho-D-glyceroyl phosphate + NADH + H+ (R01061, EC 1.2.1.12). Catalysed by glyceraldehyde 3-phosphate dehydrogenase (phosphorylating): NNL39_10930, gap (NNL39_11750).
7) 3-Phospho-D-glyceroyl phosphate <=> 3-Phospho-D-glycerate. ATP + 3-Phospho-D-glycerate <=> ADP + 3-Phospho-D-glyceroyl phosphate (R01512, EC 2.7.2.3). Catalysed by phosphoglycerate kinase: NNL39_11745.
8) 3-Phospho-D-glycerate <=> 2-Phospho-D-glycerate. 2-Phospho-D-glycerate <=> 3-Phospho-D-glycerate (R01518, EC 5.4.2.11). Catalysed by 2,3-bisphosphoglycerate-dependent phosphoglycerate mutase: NNL39_03185.
9) 2-Phospho-D-glycerate <=> Phosphoenolpyruvate. 2-Phospho-D-glycerate <=> Phosphoenolpyruvate + H2O (R00658, EC 4.2.1.11). Catalysed by enolase 1/2/3: eno (NNL39_02190).
10) Phosphoenolpyruvate <=> Pyruvate. ATP + Pyruvate <=> ADP + Phosphoenolpyruvate (R00200, EC 2.7.1.40). Catalysed by pyruvate kinase: pyk (NNL39_11825).

[Reaction sequence 5]
1) 5-Phospho-alpha-D-ribose 1-diphosphate <=> 1-(5-Phospho-D-ribosyl)-ATP. 1-(5-Phospho-D-ribosyl)-ATP + Diphosphate <=> ATP + 5-Phospho-alpha-D-ribose 1-diphosphate (R01071, EC 2.4.2.17). Catalysed by ATP phosphoribosyltransferase: hisG (NNL39_11885).
2) 1-(5-Phospho-D-ribosyl)-ATP <=> Phosphoribosyl-AMP. 1-(5-Phospho-D-ribosyl)-ATP + H2O <=> Phosphoribosyl-AMP + Diphosphate (R04035, EC 3.6.1.31). Catalysed by phosphoribosyl-ATP pyrophosphohydrolase: NNL39_11890.
3) Phosphoribosyl-AMP <=> 5-(5-Phospho-D-ribosylaminoformimino)-1-(5-phosphoribosyl)-imidazole-4-carboxamide. Phosphoribosyl-AMP + H2O <=> 5-(5-Phospho-D-ribosylaminoformimino)-1-(5-phosphoribosyl)-imidazole-4-carboxamide (R04037, EC 3.5.4.19). Catalysed by phosphoribosyl-AMP cyclohydrolase: hisI (NNL39_11875).
4) 5-(5-Phospho-D-ribosylaminoformimino)-1-(5-phosphoribosyl)-imidazole-4-carboxamide <=> N-(5'-Phospho-D-1'-ribulosylformimino)-5-amino-1-(5''-phospho-D-ribosyl)-4-imidazolecarboxamide (R04640, EC 5.3.1.16). Catalysed by phosphoribosyl isomerase A: priA (NNL39_10420).
5) N-(5'-Phospho-D-1'-ribulosylformimino)-5-amino-1-(5''-phospho-D-ribosyl)-4-imidazolecarboxamide <=> D-erythro-1-(Imidazol-4-yl)glycerol 3-phosphate. N-(5'-Phospho-D-1'-ribulosylformimino)-5-amino-1-(5''-phospho-D-ribosyl)-4-imidazolecarboxamide + L-Glutamine <=> D-erythro-1-(Imidazol-4-yl)glycerol 3-phosphate + 1-(5'-Phosphoribosyl)-5-amino-4-imidazolecarboxamide + L-Glutamate (R04558, EC 4.3.2.10). Catalysed by imidazole glycerol-phosphate synthase subunit HisF: hisF (NNL39_11880); imidazole glycerol-phosphate synthase subunit HisH: hisH (NNL39_10415).
6) D-erythro-1-(Imidazol-4-yl)glycerol 3-phosphate <=> 3-(Imidazol-4-yl)-2-oxopropyl phosphate. D-erythro-1-(Imidazol-4-yl)glycerol 3-phosphate <=> 3-(Imidazol-4-yl)-2-oxopropyl phosphate + H2O (R03457, EC 4.2.1.19). Catalysed by imidazoleglycerol-phosphate dehydratase: hisB (NNL39_10410).
7) 3-(Imidazol-4-yl)-2-oxopropyl phosphate <=> L-Histidinol phosphate. L-Histidinol phosphate + 2-Oxoglutarate <=> 3-(Imidazol-4-yl)-2-oxopropyl phosphate + L-Glutamate (R03243, EC 2.6.1.9). Catalysed by histidinol-phosphate aminotransferase: NNL39_05015, NNL39_10405.
8) L-Histidinol phosphate <=> L-Histidinol. L-Histidinol phosphate + H2O <=> L-Histidinol + Orthophosphate (R03013, EC 3.1.3.15). Catalysed by histidinol-phosphatase (PHP family): NNL39_00010, NNL39_12915; histidinol-phosphatase: NNL39_00960.
9) L-Histidinol <=> L-Histidinal. L-Histidinol + NAD+ <=> L-Histidinal + NADH + H+ (R03012, EC 1.1.1.23). Catalysed by histidinol dehydrogenase: hisD (NNL39_11195).
10) L-Histidinal <=> L-Histidine. L-Histidinal + H2O + NAD+ <=> L-Histidine + NADH + H+ (R01163, EC 1.1.1.23). Catalysed by histidinol dehydrogenase: hisD.

[Reaction sequence 6 (genes listed for only part of it)]
1) 5-Phospho-alpha-D-ribose 1-diphosphate + L-Glutamine <=> 5-Phosphoribosylamine. 5-Phosphoribosylamine + Diphosphate + L-Glutamate <=> L-Glutamine + 5-Phospho-alpha-D-ribose 1-diphosphate + H2O (R01072, EC 2.4.2.14). Catalysed by amidophosphoribosyltransferase: purF (NNL39_04535).
2) 5-Phosphoribosylamine <=> 5'-Phosphoribosylglycinamide. ATP + 5-Phosphoribosylamine + Glycine <=> ADP + Orthophosphate + 5'-Phosphoribosylglycinamide (R04144, EC 6.3.4.13). Catalysed by phosphoribosylamine---glycine ligase: purD (NNL39_04550).
3) 5'-Phosphoribosylglycinamide <=> 5'-Phosphoribosyl-N-formylglycinamide. 10-Formyltetrahydrofolate + 5'-Phosphoribosylglycinamide <=> Tetrahydrofolate + 5'-Phosphoribosyl-N-formylglycinamide (R04325, EC 2.1.2.2). Catalysed by phosphoribosylglycinamide formyltransferase 1: purN (NNL39_07000).
4) 5'-Phosphoribosyl-N-formylglycinamide <=> 2-(Formamido)-N1-(5'-phosphoribosyl)acetamidine. ATP + 5'-Phosphoribosyl-N-formylglycinamide + L-Glutamine + H2O <=> ADP + Orthophosphate + 2-(Formamido)-N1-(5'-phosphoribosyl)acetamidine + L-Glutamate (R04463, EC 6.3.5.3). Catalysed by phosphoribosylformylglycinamidine synthase subunit PurS: purS (NNL39_04585); phosphoribosylformylglycinamidine synthase subunit PurQ / glutaminase: purQ (NNL39_04590); phosphoribosylformylglycinamidine synthase subunit PurL: purL (NNL39_04605).
5) 2-(Formamido)-N1-(5'-phosphoribosyl)acetamidine <=> Aminoimidazole ribotide. ATP + 2-(Formamido)-N1-(5'-phosphoribosyl)acetamidine <=> ADP + Orthophosphate + Aminoimidazole ribotide (R04208, EC 6.3.3.1). Catalysed by phosphoribosylformylglycinamidine cyclo-ligase: purM (NNL39_04530).
6) Aminoimidazole ribotide <=> 5-Carboxyamino-1-(5-phospho-D-ribosyl)imidazole. ATP + Aminoimidazole ribotide + HCO3- <=> ADP + Orthophosphate + 5-Carboxyamino-1-(5-phospho-D-ribosyl)imidazole (R07404, EC 6.3.4.18). Catalysed by 5-(carboxyamino)imidazole ribonucleotide synthase: NNL39_02675.
7) 5-Carboxyamino-1-(5-phospho-D-ribosyl)imidazole <=> 1-(5-Phospho-D-ribosyl)-5-amino-4-imidazolecarboxylate (R07405, EC 5.4.99.18). Catalysed by 5-(carboxyamino)imidazole ribonucleotide mutase: purE (NNL39_02670).
8) 1-(5-Phospho-D-ribosyl)-5-amino-4-imidazolecarboxylate <=> 1-(5'-Phosphoribosyl)-5-amino-4-(N-succinocarboxamide)-imidazole. Reaction R04591. No gene is listed for this step.
9) 1-(5'-Phosphoribosyl)-5-amino-4-(N-succinocarboxamide)-imidazole <=> 1-(5'-Phosphoribosyl)-5-amino-4-imidazolecarboxamide. 1-(5'-Phosphoribosyl)-5-amino-4-(N-succinocarboxamide)-imidazole <=> Fumarate + 1-(5'-Phosphoribosyl)-5-amino-4-imidazolecarboxamide (R04559, EC 4.3.2.2). Catalysed by adenylosuccinate lyase: purB (NNL39_05040).
10) 1-(5'-Phosphoribosyl)-5-amino-4-imidazolecarboxamide <=> 1-(5'-Phosphoribosyl)-5-formamido-4-imidazolecarboxamide. 10-Formyltetrahydrofolate + 1-(5'-Phosphoribosyl)-5-amino-4-imidazolecarboxamide <=> Tetrahydrofolate + 1-(5'-Phosphoribosyl)-5-formamido-4-imidazolecarboxamide (R04560, EC 2.1.2.3). Catalysed by phosphoribosylaminoimidazolecarboxamide formyltransferase / IMP cyclohydrolase: purH (NNL39_07005).
11) 1-(5'-Phosphoribosyl)-5-formamido-4-imidazolecarboxamide <=> IMP. IMP + H2O <=> 1-(5'-Phosphoribosyl)-5-formamido-4-imidazolecarboxamide (R01127, EC 3.5.4.10). Catalysed by phosphoribosylaminoimidazolecarboxamide formyltransferase / IMP cyclohydrolase: purH.

[Reaction sequence 7]
1) L-Aspartate <=> 4-Phospho-L-aspartate. ATP + L-Aspartate <=> ADP + 4-Phospho-L-aspartate (R00480, EC 2.7.2.4). Catalysed by aspartate kinase: NNL39_03375.
2) 4-Phospho-L-aspartate <=> L-Aspartate 4-semialdehyde. L-Aspartate 4-semialdehyde + Orthophosphate + NADP+ <=> 4-Phospho-L-aspartate + NADPH + H+ (R02291, EC 1.2.1.11). Catalysed by aspartate-semialdehyde dehydrogenase: NNL39_03370.
3) L-Aspartate 4-semialdehyde <=> (2S,4S)-4-Hydroxy-2,3,4,5-tetrahydrodipicolinate. L-Aspartate 4-semialdehyde + Pyruvate <=> (2S,4S)-4-Hydroxy-2,3,4,5-tetrahydrodipicolinate + H2O (R10147, EC 4.3.3.7). Catalysed by 4-hydroxy-tetrahydrodipicolinate synthase: dapA (NNL39_10320).
4) (2S,4S)-4-Hydroxy-2,3,4,5-tetrahydrodipicolinate <=> 2,3,4,5-Tetrahydrodipicolinate. 2,3,4,5-Tetrahydrodipicolinate + NAD+ + H2O <=> (2S,4S)-4-Hydroxy-2,3,4,5-tetrahydrodipicolinate + NADH + H+ (R04198, EC 1.17.1.8). Catalysed by 4-hydroxy-tetrahydrodipicolinate reductase: dapB (NNL39_10280). Alternatively: 2,3,4,5-Tetrahydrodipicolinate + NADP+ + H2O <=> (2S,4S)-4-Hydroxy-2,3,4,5-tetrahydrodipicolinate + NADPH + H+ (R04199, EC 1.17.1.8). Catalysed by 4-hydroxy-tetrahydrodipicolinate reductase: dapB.
5) 2,3,4,5-Tetrahydrodipicolinate <=> N-Succinyl-2-L-amino-6-oxoheptanedioate. Succinyl-CoA + 2,3,4,5-Tetrahydrodipicolinate + H2O <=> CoA + N-Succinyl-2-L-amino-6-oxoheptanedioate (R04365, EC 2.3.1.117). Catalysed by 2,3,4,5-tetrahydropyridine-2,6-dicarboxylate N-succinyltransferase: dapD (NNL39_08495).
6) N-Succinyl-2-L-amino-6-oxoheptanedioate <=> N-Succinyl-LL-2,6-diaminoheptanedioate. N-Succinyl-LL-2,6-diaminoheptanedioate + 2-Oxoglutarate <=> N-Succinyl-2-L-amino-6-oxoheptanedioate + L-Glutamate (R04475, EC 2.6.1.17). Catalysed by acetylornithine/N-succinyldiaminopimelate aminotransferase: NNL39_10485; N-succinyldiaminopimelate aminotransferase: NNL39_08765.
7) N-Succinyl-LL-2,6-diaminoheptanedioate <=> LL-2,6-Diaminoheptanedioate. N-Succinyl-LL-2,6-diaminoheptanedioate + H2O <=> Succinate + LL-2,6-Diaminoheptanedioate (R02734, EC 3.5.1.18). Catalysed by succinyl-diaminopimelate desuccinylase: dapE (NNL39_08500).
8) LL-2,6-Diaminoheptanedioate <=> meso-2,6-Diaminoheptanedioate (R02735, EC 5.1.1.7). Catalysed by diaminopimelate epimerase: dapF (NNL39_10380).
9) meso-2,6-Diaminoheptanedioate <=> L-Lysine. meso-2,6-Diaminoheptanedioate <=> L-Lysine + CO2 (R00451, EC 4.1.1.20). Catalysed by diaminopimelate decarboxylase: lysA (NNL39_00685).

[Reaction sequence 8]
1) GTP <=> 2,5-Diamino-6-(5-phospho-D-ribosylamino)pyrimidin-4(3H)-one. GTP + 4 H2O <=> Formate + 2,5-Diamino-6-(5-phospho-D-ribosylamino)pyrimidin-4(3H)-one + 2 Orthophosphate (R00425, EC 3.5.4.25). Catalysed by 3,4-dihydroxy 2-butanone 4-phosphate synthase / GTP cyclohydrolase II: ribB (NNL39_02930).
2) 2,5-Diamino-6-(5-phospho-D-ribosylamino)pyrimidin-4(3H)-one <=> 5-Amino-6-(5'-phosphoribosylamino)uracil. 2,5-Diamino-6-(5-phospho-D-ribosylamino)pyrimidin-4(3H)-one + H2O <=> 5-Amino-6-(5'-phosphoribosylamino)uracil + Ammonia (R03459, EC 3.5.4.26). Catalysed by diaminohydroxyphosphoribosylaminopyrimidine deaminase / 5-amino-6-(5-phosphoribosylamino)uracil reductase: ribD (NNL39_02920).
3) 5-Amino-6-(5'-phosphoribosylamino)uracil <=> 5-Amino-6-(5'-phospho-D-ribitylamino)uracil. 5-Amino-6-(5'-phospho-D-ribitylamino)uracil + NADP+ <=> 5-Amino-6-(5'-phosphoribosylamino)uracil + NADPH + H+ (R03458, EC 1.1.1.193). Catalysed by diaminohydroxyphosphoribosylaminopyrimidine deaminase / 5-amino-6-(5-phosphoribosylamino)uracil reductase: ribD.
4) 5-Amino-6-(5'-phospho-D-ribitylamino)uracil <=> 5-Amino-6-(1-D-ribitylamino)uracil. 5-Amino-6-(5'-phospho-D-ribitylamino)uracil + H2O <=> 5-Amino-6-(1-D-ribitylamino)uracil + Orthophosphate (R07280, EC 3.1.3.104). Catalysed by 5-amino-6-(5-phospho-D-ribitylamino)uracil phosphatase: NNL39_06115.
5) New starting compound: D-Ribulose 5-phosphate <=> L-3,4-Dihydroxybutan-2-one 4-phosphate. D-Ribulose 5-phosphate <=> L-3,4-Dihydroxybutan-2-one 4-phosphate + Formate (R07281, EC 4.1.99.12). Catalysed by 3,4-dihydroxy 2-butanone 4-phosphate synthase / GTP cyclohydrolase II: ribB.
6) 5-Amino-6-(1-D-ribitylamino)uracil + L-3,4-Dihydroxybutan-2-one 4-phosphate <=> 6,7-Dimethyl-8-(D-ribityl)lumazine. 5-Amino-6-(1-D-ribitylamino)uracil + L-3,4-Dihydroxybutan-2-one 4-phosphate <=> 6,7-Dimethyl-8-(D-ribityl)lumazine + 2 H2O + Orthophosphate (R04457, EC 2.5.1.78). Catalysed by 6,7-dimethyl-8-ribityllumazine synthase: ribH (NNL39_02935).
7) 6,7-Dimethyl-8-(D-ribityl)lumazine <=> Riboflavin. 2 6,7-Dimethyl-8-(D-ribityl)lumazine <=> Riboflavin + 5-Amino-6-(1-D-ribitylamino)uracil (R00066, EC 2.5.1.9). Catalysed by riboflavin synthase: NNL39_02925.
8) Riboflavin <=> FMN. ATP + Riboflavin <=> ADP + FMN (R00549, EC 2.7.1.26). Catalysed by riboflavin kinase / FMN adenylyltransferase: NNL39_12855.
9) FMN <=> FAD. ATP + FMN <=> Diphosphate + FAD (R00161, EC 2.7.7.2). Catalysed by riboflavin kinase / FMN adenylyltransferase: NNL39_12855.

[Reaction sequence 9]
1) Oxaloacetate <=> Phosphoenolpyruvate. GTP + Oxaloacetate <=> GDP + Phosphoenolpyruvate + CO2 (R00431, EC 4.1.1.32). Catalysed by phosphoenolpyruvate carboxykinase (GTP): NNL39_00730. Alternatively: ITP + Oxaloacetate <=> IDP + Phosphoenolpyruvate + CO2 (R00726, EC 4.1.1.32). Catalysed by phosphoenolpyruvate carboxykinase (GTP): NNL39_00730.
2) Phosphoenolpyruvate <=> 2-Phospho-D-glycerate. Reaction R00658 (eno), as in step 9 of reaction sequence 4.
3) 2-Phospho-D-glycerate <=> 3-Phospho-D-glycerate. Reaction R01518 (NNL39_03185), as in step 8 of reaction sequence 4.
4) 3-Phospho-D-glycerate <=> 3-Phospho-D-glyceroyl phosphate. Reaction R01512 (NNL39_11745), as in step 7 of reaction sequence 4.
5) 3-Phospho-D-glyceroyl phosphate <=> D-Glyceraldehyde 3-phosphate. Reaction R01061 (NNL39_10930, gap), as in step 6 of reaction sequence 4.
6) D-Glyceraldehyde 3-phosphate <=> Glycerone phosphate. Reaction R01015 (tpiA), as in step 5 of reaction sequence 4.
7) Glycerone phosphate + D-Glyceraldehyde 3-phosphate <=> D-Fructose 1,6-bisphosphate. Reaction R01068 (fbaA), as in step 4 of reaction sequence 4.
8) D-Fructose 1,6-bisphosphate <=> D-Fructose 6-phosphate. D-Fructose 1,6-bisphosphate + H2O <=> D-Fructose 6-phosphate + Orthophosphate (R00762, EC 3.1.3.11). Catalysed by fructose-1,6-bisphosphatase II: glpX (NNL39_01950).

[Reaction sequence 10]
1) D-Glyceraldehyde 3-phosphate + Pyruvate <=> 1-Deoxy-D-xylulose 5-phosphate. Pyruvate + D-Glyceraldehyde 3-phosphate <=> 1-Deoxy-D-xylulose 5-phosphate + CO2 (R05636, EC 2.2.1.7). Catalysed by 1-deoxy-D-xylulose-5-phosphate synthase: dxs (NNL39_12245).
2) 1-Deoxy-D-xylulose 5-phosphate <=> 2-C-Methyl-D-erythritol 4-phosphate. 2-C-Methyl-D-erythritol 4-phosphate + NADP+ <=> 1-Deoxy-D-xylulose 5-phosphate + NADPH + H+ (R05688, EC 1.1.1.267). Catalysed by 1-deoxy-D-xylulose-5-phosphate reductoisomerase: dxr (NNL39_00420).
3) 2-C-Methyl-D-erythritol 4-phosphate <=> 4-(Cytidine 5'-diphospho)-2-C-methyl-D-erythritol. 2-C-Methyl-D-erythritol 4-phosphate + CTP <=> 4-(Cytidine 5'-diphospho)-2-C-methyl-D-erythritol + Diphosphate (R05633, EC 2.7.7.60). Catalysed by 2-C-methyl-D-erythritol 4-phosphate cytidylyltransferase / 2-C-methyl-D-erythritol 2,4-cyclodiphosphate synthase: ispD (NNL39_03155).
4) 4-(Cytidine 5'-diphospho)-2-C-methyl-D-erythritol <=> 2-Phospho-4-(cytidine 5'-diphospho)-2-C-methyl-D-erythritol. 4-(Cytidine 5'-diphospho)-2-C-methyl-D-erythritol + ATP <=> 2-Phospho-4-(cytidine 5'-diphospho)-2-C-methyl-D-erythritol + ADP (R05634, EC 2.7.1.148). Catalysed by 4-diphosphocytidyl-2-C-methyl-D-erythritol kinase: NNL39_02330.
5) 2-Phospho-4-(cytidine 5'-diphospho)-2-C-methyl-D-erythritol <=> 2-C-Methyl-D-erythritol 2,4-cyclodiphosphate. 2-Phospho-4-(cytidine 5'-diphospho)-2-C-methyl-D-erythritol <=> 2-C-Methyl-D-erythritol 2,4-cyclodiphosphate + CMP (R05637, EC 4.6.1.12). Catalysed by 2-C-methyl-D-erythritol 4-phosphate cytidylyltransferase / 2-C-methyl-D-erythritol 2,4-cyclodiphosphate synthase: ispD.
6) 2-C-Methyl-D-erythritol 2,4-cyclodiphosphate <=> 1-Hydroxy-2-methyl-2-butenyl 4-diphosphate. 2-C-Methyl-D-erythritol 2,4-cyclodiphosphate + 2 Reduced ferredoxin <=> 1-Hydroxy-2-methyl-2-butenyl 4-diphosphate + H2O + 2 Oxidized ferredoxin (R08689, EC 1.17.7.1). Catalysed by (E)-4-hydroxy-3-methylbut-2-enyl-diphosphate synthase: ispG (NNL39_00410). Alternatively: 1-Hydroxy-2-methyl-2-butenyl 4-diphosphate + H2O + Oxidized flavodoxin <=> 2-C-Methyl-D-erythritol 2,4-cyclodiphosphate + Reduced flavodoxin (R10859, EC 1.17.7.3). Catalysed by (E)-4-hydroxy-3-methylbut-2-enyl-diphosphate synthase: ispG.
7) 1-Hydroxy-2-methyl-2-butenyl 4-diphosphate <=> Isopentenyl diphosphate. 1-Hydroxy-2-methyl-2-butenyl 4-diphosphate + 2 Reduced ferredoxin + 2 H+ <=> Isopentenyl diphosphate + 2 Oxidized ferredoxin + H2O (R05884, EC 1.17.7.4). Catalysed by 4-hydroxy-3-methylbut-2-en-1-yl diphosphate reductase: NNL39_01980.
8) Isopentenyl diphosphate <=> Dimethylallyl diphosphate (R01123, EC 5.3.3.2). Catalysed by isopentenyl-diphosphate Delta-isomerase: idi (NNL39_04905).

[Reaction sequence 11]
1) ADP <=> dADP. dADP + Thioredoxin disulfide + H2O <=> Thioredoxin + ADP (R02017, EC 1.17.4.1). Catalysed by ribonucleoside-diphosphate reductase alpha chain: NNL39_08060; ribonucleoside-diphosphate reductase beta chain: NNL39_08065.
2) dADP <=> dATP. ATP + dADP <=> ADP + dATP (R01137, EC 2.7.4.6). Catalysed by nucleoside-diphosphate kinase: ndk (NNL39_09865).
3) New starting compound: GDP <=> dGDP. dGDP + Thioredoxin disulfide + H2O <=> GDP + Thioredoxin (R02019, EC 1.17.4.1). Catalysed by ribonucleoside-diphosphate reductase alpha chain: NNL39_08060; ribonucleoside-diphosphate reductase beta chain: NNL39_08065.
4) dGDP <=> dGTP. ATP + dGDP <=> ADP + dGTP (R01857, EC 2.7.4.6). Catalysed by nucleoside-diphosphate kinase: ndk.
5) New starting compound: CDP <=> dCDP. dCDP + Thioredoxin disulfide + H2O <=> Thioredoxin + CDP (R02024, EC 1.17.4.1). Catalysed by ribonucleoside-diphosphate reductase alpha chain: NNL39_08060; ribonucleoside-diphosphate reductase beta chain: NNL39_08065.
6) dCDP <=> dCTP. ATP + dCDP <=> ADP + dCTP (R02326, EC 2.7.4.6). Catalysed by nucleoside-diphosphate kinase: ndk.
7) New starting compound: UDP <=> dUDP. dUDP + Thioredoxin disulfide + H2O <=> Thioredoxin + UDP (R02018, EC 1.17.4.1). Catalysed by ribonucleoside-diphosphate reductase alpha chain: NNL39_08060; ribonucleoside-diphosphate reductase beta chain: NNL39_08065.
8) dUDP <=> dUTP. ATP + dUDP <=> ADP + dUTP (R02331, EC 2.7.4.6). Catalysed by nucleoside-diphosphate kinase: ndk.

[Reaction sequence 12]
1) D-Fructose 6-phosphate <=> D-Glucosamine 6-phosphate. L-Glutamine + D-Fructose 6-phosphate <=> L-Glutamate + D-Glucosamine 6-phosphate (R00768, EC 2.6.1.16). Catalysed by glutamine---fructose-6-phosphate transaminase (isomerizing): glmS (NNL39_06785).
2) D-Glucosamine 6-phosphate <=> alpha-D-Glucosamine 1-phosphate. alpha-D-Glucosamine 1-phosphate <=> D-Glucosamine 6-phosphate (R02060, EC 5.4.2.10). Catalysed by phosphoglucosamine mutase: glmM (NNL39_06770).
3) alpha-D-Glucosamine 1-phosphate <=> N-Acetyl-alpha-D-glucosamine 1-phosphate. Acetyl-CoA + alpha-D-Glucosamine 1-phosphate <=> CoA + N-Acetyl-alpha-D-glucosamine 1-phosphate (R05332, EC 2.3.1.157). Catalysed by bifunctional UDP-N-acetylglucosamine pyrophosphorylase / glucosamine-1-phosphate N-acetyltransferase: glmU (NNL39_02280).
4) N-Acetyl-alpha-D-glucosamine 1-phosphate <=> UDP-N-acetyl-alpha-D-glucosamine. UTP + N-Acetyl-alpha-D-glucosamine 1-phosphate <=> Diphosphate + UDP-N-acetyl-alpha-D-glucosamine (R00416, EC 2.7.7.23). Catalysed by bifunctional UDP-N-acetylglucosamine pyrophosphorylase / glucosamine-1-phosphate N-acetyltransferase: glmU.
5) UDP-N-acetyl-alpha-D-glucosamine <=> UDP-N-acetyl-3-(1-carboxyvinyl)-D-glucosamine. Phosphoenolpyruvate + UDP-N-acetyl-alpha-D-glucosamine <=> UDP-N-acetyl-3-(1-carboxyvinyl)-D-glucosamine + Orthophosphate (R00660, EC 2.5.1.7). Catalysed by UDP-N-acetylglucosamine 1-carboxyvinyltransferase: murA (NNL39_01620).
6) UDP-N-acetyl-3-(1-carboxyvinyl)-D-glucosamine <=> UDP-N-acetylmuramate. UDP-N-acetylmuramate + NAD+ <=> UDP-N-acetyl-3-(1-carboxyvinyl)-D-glucosamine + NADH + H+ (R03191, EC 1.3.1.98). Catalysed by UDP-N-acetylmuramate dehydrogenase: NNL39_03690. Alternatively: UDP-N-acetylmuramate + NADP+ <=> UDP-N-acetyl-3-(1-carboxyvinyl)-D-glucosamine + NADPH + H+ (R03192, EC 1.3.1.98). Catalysed by UDP-N-acetylmuramate dehydrogenase: NNL39_03690.

[Reaction sequence 13]
1) L-Aspartate <=> 4-Phospho-L-aspartate. Reaction R00480 (NNL39_03375), as in step 1 of reaction sequence 7.
2) 4-Phospho-L-aspartate <=> L-Aspartate 4-semialdehyde. Reaction R02291 (NNL39_03370), as in step 2 of reaction sequence 7.
3) L-Aspartate 4-semialdehyde <=> L-Homoserine. L-Homoserine + NAD+ <=> L-Aspartate 4-semialdehyde + NADH + H+ (R01773, EC 1.1.1.3). Catalysed by homoserine dehydrogenase: NNL39_00680. Alternatively: L-Homoserine + NADP+ <=> L-Aspartate 4-semialdehyde + NADPH + H+ (R01775, EC 1.1.1.3). Catalysed by homoserine dehydrogenase: NNL39_00680.
4) L-Homoserine <=> O-Phospho-L-homoserine. ATP + L-Homoserine <=> ADP + O-Phospho-L-homoserine (R01771, EC 2.7.1.39). Catalysed by homoserine kinase: thrB (NNL39_00670).

This pathway is Metabolic pathways - Microcella humidisoli.
KEGG pathway mhum01100
Class: Pathway map
